1262792.0 (lanl/friendlyNets): Phenylalanine metabolism
Organism: Clostridium sp. CAG:299
4 reactions and 8 genes.
The model file names no subsystems; reactions are grouped by the subsystem or pathway that their identifiers have in BiGG, VMH, KEGG or MetaCyc, so a group may be only a fragment of its pathway.

- 2-Phenylacetamide + H2O + H+ <-> PACT + NH3 in the cytosol. 2-phenylacetamide amidohydrolase (EC 3.5.1.4), encoded by CDD40048.1.
- Acetaldehyde + NAD + CoA <-> NADH + Acetyl-CoA + H+ in the cytosol. acetaldehyde:NAD+ oxidoreductase (CoA-acetylating) (EC 1.2.1.10), encoded by CDD44619.1 or CDD44620.1 or CDD45451.1.
- Pyruvate + Acetaldehyde <-> 4-Hydroxy-2-oxovalerate in the cytosol. 4-hydroxy-2-oxopentanoate pyruvate-lyase (acetaldehyde-forming) (EC 4.1.3.39), encoded by CDD41445.1 or CDD44818.1.
- 2-Oxoglutarate + L-Phenylalanine <-> L-Glutamate + Phenylpyruvate in the cytosol. L-Phenylalanine:2-oxoglutarate aminotransferase (EC 2.6.1.1, 2.6.1.5, 2.6.1.57), encoded by CDD38774.1 or CDD38774.1 or CDD45521.1.